Lactobacillus rhamnosus strain 979_LRHA (Tjmoutinho/Lactobacillus): Glycolysis / Gluconeogenesis
Organism: Lacticaseibacillus rhamnosus
23 reactions and 35 genes.
The model file names no subsystems; reactions are grouped by the subsystem or pathway that their identifiers have in BiGG, VMH, KEGG or MetaCyc, so a group may be only a fragment of its pathway.

reaction | equation | compartment | EC | gene rule | PMID
rxn00247_c: ATP:oxaloacetate carboxy-lyase (transphosphorylating;phosphoenolpyruvate-forming) | ATP + Oxaloacetate → ADP + CO2 + Phosphoenolpyruvate | cytosol | 4.1.1.49 | 47715__SBML_DOTsSBML_DOT__peg_._2391 | -
rxn00519_c: ITP:oxaloacetate carboxy-lyase (adding ITP; phosphoenolpyruvate-forming) | Oxaloacetate + ITP ⇌ CO2 + Phosphoenolpyruvate + IDP | cytosol | 4.1.1.32 | 47715__SBML_DOTsSBML_DOT__peg_._1778 | -
rxn00148_c: ATP:pyruvate 2-O-phosphotransferase | ATP + Pyruvate ⇌ ADP + Phosphoenolpyruvate + H+ | cytosol | 2.7.1.40 | 47715__SBML_DOTsSBML_DOT__peg_._2604 | -
rxn00459_c: 2-phospho-D-glycerate hydro-lyase (phosphoenolpyruvate-forming) | 2-Phospho-D-glycerate ⇌ H2O + Phosphoenolpyruvate | cytosol | 4.2.1.11 | 47715__SBML_DOTsSBML_DOT__peg_._435 | -
rxn03482_c: Salicin 6-phosphate glucohydrolase | H2O + Salicin-6P → beta-D-Glucose 6-phosphate + Saligenin | cytosol | 3.2.1.86 | (47715__SBML_DOTsSBML_DOT__peg_._1981 or 47715__SBML_DOTsSBML_DOT__peg_._2332 or 47715__SBML_DOTsSBML_DOT__peg_._2352 or 47715__SBML_DOTsSBML_DOT__peg_._2860 or 47715__SBML_DOTsSBML_DOT__peg_._2925) or (47715__SBML_DOTsSBML_DOT__peg_._1981 or 47715__SBML_DOTsSBML_DOT__peg_._2332 or 47715__SBML_DOTsSBML_DOT__peg_._2352 or 47715__SBML_DOTsSBML_DOT__peg_._2860 or 47715__SBML_DOTsSBML_DOT__peg_._2925) | -
rxn02380_c: beta-D-Glucose 6-phosphate ketol-isomerase | beta-D-Glucose 6-phosphate ⇌ D-fructose-6-phosphate | cytosol | 5.3.1.9 | 47715__SBML_DOTsSBML_DOT__peg_._2744 | -
rxn01169_c: ATP:beta-D-glucose 6-phosphotransferase | ATP + beta-D-Glucose ⇌ ADP + H+ + beta-D-Glucose 6-phosphate | cytosol | 2.7.1.1, 2.7.1.2 | 47715__SBML_DOTsSBML_DOT__peg_._2541 | -
rxn01977_c: alpha-D-Glucose 6-phosphate ketol-isomerase | D-glucose-6-phosphate ⇌ beta-D-Glucose 6-phosphate | cytosol | 5.1.3.15, 5.3.1.9 | 47715__SBML_DOTsSBML_DOT__peg_._2744 | -
rxn00781_c: D-Glyceraldehyde-3-phosphate:NAD+ oxidoreductase(phosphorylating) | NAD + Phosphate + Glyceraldehyde3-phosphate ⇌ NADH + H+ + 1,3-Bisphospho-D-glycerate | cytosol | 1.2.1.12, 1.2.1.59 | 47715__SBML_DOTsSBML_DOT__peg_._438 | -
rxn01100_c: ATP:3-phospho-D-glycerate 1-phosphotransferase | ATP + 3-Phosphoglycerate ⇌ ADP + 1,3-Bisphospho-D-glycerate | cytosol | 2.7.2.3 | 47715__SBML_DOTsSBML_DOT__peg_._437 | -
rxn01216_c: 3-phospho-D-glycerate 1,2-phosphomutase | H+ + 1,3-Bisphospho-D-glycerate ⇌ DPG | cytosol | 5.4.2.1, 5.4.2.4 | 47715__SBML_DOTsSBML_DOT__peg_._451 | -
rxn00305_c: GTP:oxaloacetate carboxy-lyase (adding GTP;phosphoenolpyruvate-forming) | Oxaloacetate + GTP → CO2 + GDP + Phosphoenolpyruvate | cytosol | 4.1.1.32 | 47715__SBML_DOTsSBML_DOT__peg_._1778 | -
rxn00499_c: (S)-Lactate:NAD+ oxidoreductase | NAD + L-Lactate ⇌ NADH + Pyruvate + H+ | cytosol | 1.1.1.27 | (47715__SBML_DOTsSBML_DOT__peg_._1211 or 47715__SBML_DOTsSBML_DOT__peg_._382 or 47715__SBML_DOTsSBML_DOT__peg_._682 or 47715__SBML_DOTsSBML_DOT__peg_._879) or (47715__SBML_DOTsSBML_DOT__peg_._1211 or 47715__SBML_DOTsSBML_DOT__peg_._382 or 47715__SBML_DOTsSBML_DOT__peg_._682 or 47715__SBML_DOTsSBML_DOT__peg_._879) | -
rxn00011_c: pyruvate:thiamin diphosphate acetaldehydetransferase (decarboxylating) | Pyruvate + TPP + H+ → CO2 + 2-Hydroxyethyl-ThPP | cytosol | 1.2.4.1, 2.2.1.6, 4.1.1.1 | 47715__SBML_DOTsSBML_DOT__peg_._1705 or (47715__SBML_DOTsSBML_DOT__peg_._875 and 47715__SBML_DOTsSBML_DOT__peg_._876) | -
rxn02342_c: 2-(alpha-Hydroxyethyl)thiamine diphosphate:lipoamide | Lipoamide + 2-Hydroxyethyl-ThPP ⇌ TPP + S-Acetyldihydrolipoamide | cytosol | 1.2.4.1 | 47715__SBML_DOTsSBML_DOT__peg_._875 and 47715__SBML_DOTsSBML_DOT__peg_._876 | -
rxn01871_c: acetyl-CoA:enzyme N6-(dihydrolipoyl)lysine S-acetyltransferase | Acetyl-CoA + Dihydrolipoamide ⇌ CoA + S-Acetyldihydrolipoamide | cytosol | 2.3.1.12 | 47715__SBML_DOTsSBML_DOT__peg_._877 | -
rxn00747_c: D-glyceraldehyde-3-phosphate aldose-ketose-isomerase | Glyceraldehyde3-phosphate ⇌ Glycerone-phosphate | cytosol | 5.3.1.1 | 47715__SBML_DOTsSBML_DOT__peg_._1616 or 47715__SBML_DOTsSBML_DOT__peg_._436 | -
rxn00705_c: D-Glucose-1-phosphate:D-glucose-1-phosphate 6-phosphotransferase | 2 H+ + 2 Glucose-1-phosphate ⇌ D-Glucose + alpha-D-glucose-1,6-biphosphate | cytosol | 2.7.1.41 | 47715__SBML_DOTsSBML_DOT__peg_._564 or 47715__SBML_DOTsSBML_DOT__peg_._571 | -
rxn01171_c: D-glucose 1-epimerase | D-Glucose ⇌ beta-D-Glucose | cytosol | 5.1.3.3 | 47715__SBML_DOTsSBML_DOT__peg_._3020 or 47715__SBML_DOTsSBML_DOT__peg_._764 | -
rxn03481_c: Arbutin 6-phosphate glucohydrolase | H2O + Arbutin-6P → Quinol + beta-D-Glucose 6-phosphate | cytosol | 3.2.1.86 | (47715__SBML_DOTsSBML_DOT__peg_._1981 or 47715__SBML_DOTsSBML_DOT__peg_._2332 or 47715__SBML_DOTsSBML_DOT__peg_._2352 or 47715__SBML_DOTsSBML_DOT__peg_._2860 or 47715__SBML_DOTsSBML_DOT__peg_._2925) or (47715__SBML_DOTsSBML_DOT__peg_._1981 or 47715__SBML_DOTsSBML_DOT__peg_._2332 or 47715__SBML_DOTsSBML_DOT__peg_._2352 or 47715__SBML_DOTsSBML_DOT__peg_._2860 or 47715__SBML_DOTsSBML_DOT__peg_._2925) | -
rxn01106_c: 2-Phospho-D-glycerate 2,3-phosphomutase | 2-Phospho-D-glycerate ⇌ 3-Phosphoglycerate | cytosol | 5.4.2.1, 5.4.2.11, 5.4.2.12 | 47715__SBML_DOTsSBML_DOT__peg_._2101 or 47715__SBML_DOTsSBML_DOT__peg_._30 | -
rxn00543_c: Ethanol:NAD+ oxidoreductase | NAD + Ethanol ⇌ NADH + H+ + Acetaldehyde | cytosol | 1.1.1.1, 1.1.1.71 | (47715__SBML_DOTsSBML_DOT__peg_._106 or 47715__SBML_DOTsSBML_DOT__peg_._1141 or 47715__SBML_DOTsSBML_DOT__peg_._2984 or 47715__SBML_DOTsSBML_DOT__peg_._5) or (47715__SBML_DOTsSBML_DOT__peg_._106 or 47715__SBML_DOTsSBML_DOT__peg_._1141 or 47715__SBML_DOTsSBML_DOT__peg_._2984 or 47715__SBML_DOTsSBML_DOT__peg_._5) | -
rxn00704_c: alpha-D-Glucose 1-phosphate 1,6-phosphomutase | Glucose-1-phosphate ⇌ D-glucose-6-phosphate | cytosol | 5.4.2.2, 5.4.2.5 | 47715__SBML_DOTsSBML_DOT__peg_._424 | -

Genes: 47715__SBML_DOTsSBML_DOT__peg_._2391, 47715__SBML_DOTsSBML_DOT__peg_._875, 47715__SBML_DOTsSBML_DOT__peg_._876, 47715__SBML_DOTsSBML_DOT__peg_._1778, 47715__SBML_DOTsSBML_DOT__peg_._2604, 47715__SBML_DOTsSBML_DOT__peg_._1981, 47715__SBML_DOTsSBML_DOT__peg_._2332, 47715__SBML_DOTsSBML_DOT__peg_._2352, 47715__SBML_DOTsSBML_DOT__peg_._2860, 47715__SBML_DOTsSBML_DOT__peg_._2925, 47715__SBML_DOTsSBML_DOT__peg_._438, 47715__SBML_DOTsSBML_DOT__peg_._2744, 47715__SBML_DOTsSBML_DOT__peg_._1211, 47715__SBML_DOTsSBML_DOT__peg_._382, 47715__SBML_DOTsSBML_DOT__peg_._682, 47715__SBML_DOTsSBML_DOT__peg_._879, 47715__SBML_DOTsSBML_DOT__peg_._1616, 47715__SBML_DOTsSBML_DOT__peg_._436, 47715__SBML_DOTsSBML_DOT__peg_._877, 47715__SBML_DOTsSBML_DOT__peg_._2541, 47715__SBML_DOTsSBML_DOT__peg_._564, 47715__SBML_DOTsSBML_DOT__peg_._571, 47715__SBML_DOTsSBML_DOT__peg_._437, 47715__SBML_DOTsSBML_DOT__peg_._2101, 47715__SBML_DOTsSBML_DOT__peg_._30, 47715__SBML_DOTsSBML_DOT__peg_._106, 47715__SBML_DOTsSBML_DOT__peg_._1141, 47715__SBML_DOTsSBML_DOT__peg_._2984, 47715__SBML_DOTsSBML_DOT__peg_._5, 47715__SBML_DOTsSBML_DOT__peg_._1705, 47715__SBML_DOTsSBML_DOT__peg_._435, 47715__SBML_DOTsSBML_DOT__peg_._451, 47715__SBML_DOTsSBML_DOT__peg_._424, 47715__SBML_DOTsSBML_DOT__peg_._3020, 47715__SBML_DOTsSBML_DOT__peg_._764